A KEGG organism pathway
Organism: Actinomyces sp. oral taxon 414 (Prokaryotes > Bacteria > Actinomycetota > Actinomyces)
Derived from the reference map by orthology, which does not show that the pathway is active here.

## Reaction sequence 1 (genes listed for only part of it)
(1) 5-Phospho-alpha-D-ribose 1-diphosphate <=> 1-(5-Phospho-D-ribosyl)-ATP. 1-(5-Phospho-D-ribosyl)-ATP + Diphosphate <=> ATP + 5-Phospho-alpha-D-ribose 1-diphosphate (R01071, EC 2.4.2.17). Catalysed by ATP phosphoribosyltransferase: AM609_06730.
(2) 1-(5-Phospho-D-ribosyl)-ATP => Phosphoribosyl-AMP. 1-(5-Phospho-D-ribosyl)-ATP + H2O <=> Phosphoribosyl-AMP + Diphosphate (R04035, EC 3.6.1.31). Catalysed by phosphoribosyl-ATP pyrophosphohydrolase: hisE (AM609_06725).
(3) Phosphoribosyl-AMP => 5-(5-Phospho-D-ribosylaminoformimino)-1-(5-phosphoribosyl)-imidazole-4-carboxamide. Reaction R04037. No gene is listed for this step.
(4) 5-(5-Phospho-D-ribosylaminoformimino)-1-(5-phosphoribosyl)-imidazole-4-carboxamide <=> N-(5'-Phospho-D-1'-ribulosylformimino)-5-amino-1-(5''-phospho-D-ribosyl)-4-imidazolecarboxamide (R04640, EC 5.3.1.16). Catalysed by phosphoribosyl isomerase A: AM609_04085.
(5) N-(5'-Phospho-D-1'-ribulosylformimino)-5-amino-1-(5''-phospho-D-ribosyl)-4-imidazolecarboxamide => D-erythro-1-(Imidazol-4-yl)glycerol 3-phosphate. N-(5'-Phospho-D-1'-ribulosylformimino)-5-amino-1-(5''-phospho-D-ribosyl)-4-imidazolecarboxamide + L-Glutamine <=> D-erythro-1-(Imidazol-4-yl)glycerol 3-phosphate + 1-(5'-Phosphoribosyl)-5-amino-4-imidazolecarboxamide + L-Glutamate (R04558, EC 4.3.2.10). Catalysed by imidazole glycerol-phosphate synthase subunit HisH: AM609_04080.
(6) D-erythro-1-(Imidazol-4-yl)glycerol 3-phosphate => 3-(Imidazol-4-yl)-2-oxopropyl phosphate. D-erythro-1-(Imidazol-4-yl)glycerol 3-phosphate <=> 3-(Imidazol-4-yl)-2-oxopropyl phosphate + H2O (R03457, EC 4.2.1.19). Catalysed by imidazoleglycerol-phosphate dehydratase: AM609_04065.
(7) 3-(Imidazol-4-yl)-2-oxopropyl phosphate <=> L-Histidinol phosphate. L-Histidinol phosphate + 2-Oxoglutarate <=> 3-(Imidazol-4-yl)-2-oxopropyl phosphate + L-Glutamate (R03243, EC 2.6.1.9). Catalysed by histidinol-phosphate aminotransferase: AM609_04060, AM609_13360.
(8) L-Histidinol phosphate => L-Histidinol. L-Histidinol phosphate + H2O <=> L-Histidinol + Orthophosphate (R03013, EC 3.1.3.15). Catalysed by histidinol-phosphatase: AM609_09810.
(9) L-Histidinol => L-Histidinal. L-Histidinol + NAD+ <=> L-Histidinal + NADH + H+ (R03012, EC 1.1.1.23). Catalysed by histidinol dehydrogenase: AM609_04000.
(10) L-Histidinal => L-Histidine. L-Histidinal + H2O + NAD+ <=> L-Histidine + NADH + H+ (R01163, EC 1.1.1.23). Catalysed by histidinol dehydrogenase: AM609_04000.

Name of this pathway: Histidine metabolism - Actinomyces sp. oral taxon 414
KEGG pathway acq00340
Class: Metabolism > Amino acid metabolism
